Oxidative phosphorylation - Bifidobacterium breve JCM 7019
KEGG pathway bbrc00190
Organism: Bifidobacterium breve JCM 7019 (Prokaryotes > Bacteria > Actinomycetota > Bifidobacterium)
Derived from the reference map by orthology, which does not show that the pathway is active here.
Class: Metabolism > Energy metabolism

## Reactions
Succinate + Quinone => Fumarate + Hydroquinone. Quinone + Succinate <=> Hydroquinone + Fumarate (R02164, EC 1.3.5.1). Catalysed by succinate dehydrogenase flavoprotein subunit: B7019_0785; succinate dehydrogenase iron-sulfur subunit: B7019_0784.

## Other genes on the map
B7019_0294: ATP synthase alpha chain [K02111; EC 7.1.2.2, 7.2.2.1]
B7019_0296: ATP synthase beta chain [K02112; EC 7.1.2.2, 7.2.2.1]
B7019_0295: ATP synthase gamma chain [K02115]
B7019_0293: ATP synthase delta chain [K02113]
B7019_0297: ATP synthase epsilon chain [K02114]
B7019_0290: ATP synthase A chain [K02108]
B7019_0292: ATP synthase B chain [K02109]
B7019_0291: ATP synthase C chain [K02110]
B7019_0286: Inorganic pyrophosphatase [K01507; EC 3.6.1.1]
B7019_1940: Polyphosphate kinase [K00937; EC 2.7.4.1]

## Modules complete in this genome
F-type ATPase, prokaryotes and chloroplasts (M00157)
